SRR9206489.asm1 (Gibbons-Lab/2021_microbiome_course_data): Energy Metabolism
Organism: an organism or community that the file does not name
4 reactions and 3 genes.
The model file names no subsystems; reactions are grouped by the subsystem or pathway that their identifiers have in BiGG, VMH, KEGG or MetaCyc, so a group may be only a fragment of its pathway.

1. Cytochrome-c oxidase (2 protons translocated) periplasm (CYOO2pp), EC 1.9.3.1
   2 Ferrocytochrome C [cytosol] + 4 H+ [cytosol] + 0.5 O2 [cytosol] -> 2 Ferricytochrome c [cytosol] + H2O [cytosol] + 2 H+ [periplasm]

2. Cytochrome b Cytochrome c electron transfer (CYTBCYTC)
   Ferricytochrome c + Ferrocytochrome c C42H53FeN8O6S2 <-> Ferricytochrome b + Ferrocytochrome C  (cytosol)
   Genes: k141_15_50

3. Cytochrome b Menaquinone oxidoreductase (CYTBMQOR2pp)
   2 Ferricytochrome b [cytosol] + Menaquinol 8 [cytosol] -> 2 Ferrocytochrome c C42H53FeN8O6S2 [cytosol] + 2 H+ [periplasm] + Menaquinone 8 [cytosol]

4. Menaquinone:FAD oxidoreductase (FADMQOR)
   FADH2 + Menaquinone 8 -> FAD + Menaquinol 8  (cytosol)
   Genes: k141_28_2 or (k141_28_1 and k141_28_2)

Genes: k141_15_50, k141_28_2, k141_28_1